# Metabolic pathways - Phyllobacterium meliloti (part 1 of 5)
KEGG pathway pmel01100
Organism: Phyllobacterium meliloti (Prokaryotes > Bacteria > Alphaproteobacteria > Phyllobacterium)
The steps and any description are KEGG's general ones. This genome's genes are matched to them by orthology.
Only part of this genome's gene assignments is listed here.
Class: Pathway map

Fatty acid biosynthesis, elongation (module M00083, complete in this genome):
(1) Acetyl-[acyl-carrier protein] + Malonyl-[acyl-carrier protein] <=> Acetoacetyl-[acp]. Acetyl-[acyl-carrier protein] + Malonyl-[acyl-carrier protein] <=> Acetoacetyl-[acp] + CO2 + Acyl-carrier protein (R04355, EC 2.3.1.179, 2.3.1.41). Catalysed by 3-oxoacyl-[acyl-carrier-protein] synthase I: fabB (LLE53_012630); 3-oxoacyl-[acyl-carrier-protein] synthase II: fabF (LLE53_008570).
(2) Acetoacetyl-[acp] <=> (3R)-3-Hydroxybutanoyl-[acyl-carrier protein]. (3R)-3-Hydroxybutanoyl-[acyl-carrier protein] + NADP+ <=> Acetoacetyl-[acp] + NADPH + H+ (R04533, EC 1.1.1.100). Catalysed by 3-oxoacyl-[acyl-carrier protein] reductase: LLE53_014085, LLE53_015955.
(3) (3R)-3-Hydroxybutanoyl-[acyl-carrier protein] <=> But-2-enoyl-[acyl-carrier protein]. (3R)-3-Hydroxybutanoyl-[acyl-carrier protein] <=> But-2-enoyl-[acyl-carrier protein] + H2O (R04428, EC 4.2.1.59). Catalysed by 3-hydroxyacyl-[acyl-carrier protein] dehydratase / trans-2-decenoyl-[acyl-carrier protein] isomerase: fabA (LLE53_012625).
(4) But-2-enoyl-[acyl-carrier protein] <=> Butyryl-[acp]. Butyryl-[acp] + NAD+ <=> But-2-enoyl-[acyl-carrier protein] + NADH + H+ (R04429, EC 1.3.1.9). Catalysed by enoyl-[acyl-carrier protein] reductase I: fabI (LLE53_010515), fabI (LLE53_012635). Alternatively: Butyryl-[acp] + NADP+ <=> But-2-enoyl-[acyl-carrier protein] + NADPH + H+ (R04430, EC 1.3.1.10). Catalysed by enoyl-[acyl-carrier protein] reductase I: fabI.
(5) Butyryl-[acp] + Malonyl-[acyl-carrier protein] <=> 3-Oxohexanoyl-[acp]. Butyryl-[acp] + Malonyl-[acyl-carrier protein] <=> 3-Oxohexanoyl-[acp] + CO2 + Acyl-carrier protein (R04952, EC 2.3.1.179, 2.3.1.41). Catalysed by 3-oxoacyl-[acyl-carrier-protein] synthase I: fabB; 3-oxoacyl-[acyl-carrier-protein] synthase II: fabF.
(6) 3-Oxohexanoyl-[acp] <=> (3R)-3-Hydroxyhexanoyl-[acyl-carrier protein]. (3R)-3-Hydroxyhexanoyl-[acyl-carrier protein] + NADP+ <=> 3-Oxohexanoyl-[acp] + NADPH + H+ (R04953, EC 1.1.1.100). Catalysed by 3-oxoacyl-[acyl-carrier protein] reductase: LLE53_014085, LLE53_015955.
(7) (3R)-3-Hydroxyhexanoyl-[acyl-carrier protein] <=> trans-Hex-2-enoyl-[acp]. (3R)-3-Hydroxyhexanoyl-[acyl-carrier protein] <=> trans-Hex-2-enoyl-[acp] + H2O (R04954, EC 4.2.1.59). Catalysed by 3-hydroxyacyl-[acyl-carrier protein] dehydratase / trans-2-decenoyl-[acyl-carrier protein] isomerase: fabA.
(8) trans-Hex-2-enoyl-[acp] <=> Hexanoyl-[acp]. Hexanoyl-[acp] + NAD+ <=> trans-Hex-2-enoyl-[acp] + NADH + H+ (R04955, EC 1.3.1.9). Catalysed by enoyl-[acyl-carrier protein] reductase I: fabI. Alternatively: Hexanoyl-[acp] + NADP+ <=> trans-Hex-2-enoyl-[acp] + NADPH + H+ (R04956, EC 1.3.1.10). Catalysed by enoyl-[acyl-carrier protein] reductase I: fabI.
(9) Hexanoyl-[acp] + Malonyl-[acyl-carrier protein] <=> 3-Oxooctanoyl-[acp]. Hexanoyl-[acp] + Malonyl-[acyl-carrier protein] <=> 3-Oxooctanoyl-[acp] + CO2 + Acyl-carrier protein (R04957, EC 2.3.1.179, 2.3.1.41). Catalysed by 3-oxoacyl-[acyl-carrier-protein] synthase I: fabB; 3-oxoacyl-[acyl-carrier-protein] synthase II: fabF.
(10) 3-Oxooctanoyl-[acp] <=> (3R)-3-Hydroxyoctanoyl-[acyl-carrier protein]. (3R)-3-Hydroxyoctanoyl-[acyl-carrier protein] + NADP+ <=> 3-Oxooctanoyl-[acp] + NADPH + H+ (R04536, EC 1.1.1.100). Catalysed by 3-oxoacyl-[acyl-carrier protein] reductase: LLE53_014085, LLE53_015955.
(11) (3R)-3-Hydroxyoctanoyl-[acyl-carrier protein] <=> trans-Oct-2-enoyl-[acp]. (3R)-3-Hydroxyoctanoyl-[acyl-carrier protein] <=> trans-Oct-2-enoyl-[acp] + H2O (R04537, EC 4.2.1.59). Catalysed by 3-hydroxyacyl-[acyl-carrier protein] dehydratase / trans-2-decenoyl-[acyl-carrier protein] isomerase: fabA.
(12) trans-Oct-2-enoyl-[acp] <=> Octanoyl-[acp]. Octanoyl-[acp] + NAD+ <=> trans-Oct-2-enoyl-[acp] + NADH + H+ (R04958, EC 1.3.1.9). Catalysed by enoyl-[acyl-carrier protein] reductase I: fabI. Alternatively: Octanoyl-[acp] + NADP+ <=> trans-Oct-2-enoyl-[acp] + NADPH + H+ (R04959, EC 1.3.1.10). Catalysed by enoyl-[acyl-carrier protein] reductase I: fabI.
(13) Octanoyl-[acp] + Malonyl-[acyl-carrier protein] <=> 3-Oxodecanoyl-[acp]. Octanoyl-[acp] + Malonyl-[acyl-carrier protein] <=> 3-Oxodecanoyl-[acp] + CO2 + Acyl-carrier protein (R04960, EC 2.3.1.179, 2.3.1.41). Catalysed by 3-oxoacyl-[acyl-carrier-protein] synthase I: fabB; 3-oxoacyl-[acyl-carrier-protein] synthase II: fabF.
(14) 3-Oxodecanoyl-[acp] <=> (3R)-3-Hydroxydecanoyl-[acyl-carrier protein]. (3R)-3-Hydroxydecanoyl-[acyl-carrier protein] + NADP+ <=> 3-Oxodecanoyl-[acp] + NADPH (R04534, EC 1.1.1.100). Catalysed by 3-oxoacyl-[acyl-carrier protein] reductase: LLE53_014085, LLE53_015955.
(15) (3R)-3-Hydroxydecanoyl-[acyl-carrier protein] <=> trans-Dec-2-enoyl-[acp]. (3R)-3-Hydroxydecanoyl-[acyl-carrier protein] <=> trans-Dec-2-enoyl-[acp] + H2O (R04535, EC 4.2.1.59). Catalysed by 3-hydroxyacyl-[acyl-carrier protein] dehydratase / trans-2-decenoyl-[acyl-carrier protein] isomerase: fabA.
(16) trans-Dec-2-enoyl-[acp] <=> Decanoyl-[acp]. Decanoyl-[acp] + NAD+ <=> trans-Dec-2-enoyl-[acp] + NADH + H+ (R04961, EC 1.3.1.9). Catalysed by enoyl-[acyl-carrier protein] reductase I: fabI. Alternatively: Decanoyl-[acp] + NADP+ <=> trans-Dec-2-enoyl-[acp] + NADPH + H+ (R04962, EC 1.3.1.10). Catalysed by enoyl-[acyl-carrier protein] reductase I: fabI.
(17) Decanoyl-[acp] + Malonyl-[acyl-carrier protein] <=> 3-Oxododecanoyl-[acp]. Decanoyl-[acp] + Malonyl-[acyl-carrier protein] <=> 3-Oxododecanoyl-[acp] + CO2 + Acyl-carrier protein (R04963, EC 2.3.1.179, 2.3.1.41). Catalysed by 3-oxoacyl-[acyl-carrier-protein] synthase I: fabB; 3-oxoacyl-[acyl-carrier-protein] synthase II: fabF.
(18) 3-Oxododecanoyl-[acp] <=> (3R)-3-Hydroxydodecanoyl-[acyl-carrier protein]. (3R)-3-Hydroxydodecanoyl-[acyl-carrier protein] + NADP+ <=> 3-Oxododecanoyl-[acp] + NADPH + H+ (R04964, EC 1.1.1.100). Catalysed by 3-oxoacyl-[acyl-carrier protein] reductase: LLE53_014085, LLE53_015955.
(19) (3R)-3-Hydroxydodecanoyl-[acyl-carrier protein] <=> trans-Dodec-2-enoyl-[acp]. (3R)-3-Hydroxydodecanoyl-[acyl-carrier protein] <=> trans-Dodec-2-enoyl-[acp] + H2O (R04965, EC 4.2.1.59). Catalysed by 3-hydroxyacyl-[acyl-carrier protein] dehydratase / trans-2-decenoyl-[acyl-carrier protein] isomerase: fabA.
(20) trans-Dodec-2-enoyl-[acp] <=> Dodecanoyl-[acyl-carrier protein]. Dodecanoyl-[acyl-carrier protein] + NAD+ <=> trans-Dodec-2-enoyl-[acp] + NADH + H+ (R04724, EC 1.3.1.9). Catalysed by enoyl-[acyl-carrier protein] reductase I: fabI. Alternatively: Dodecanoyl-[acyl-carrier protein] + NADP+ <=> trans-Dodec-2-enoyl-[acp] + NADPH + H+ (R04725, EC 1.3.1.10). Catalysed by enoyl-[acyl-carrier protein] reductase I: fabI.
(21) Dodecanoyl-[acyl-carrier protein] + Malonyl-[acyl-carrier protein] <=> 3-Oxotetradecanoyl-[acp]. Dodecanoyl-[acyl-carrier protein] + Malonyl-[acyl-carrier protein] <=> 3-Oxotetradecanoyl-[acp] + CO2 + Acyl-carrier protein (R04726, EC 2.3.1.179, 2.3.1.41). Catalysed by 3-oxoacyl-[acyl-carrier-protein] synthase I: fabB; 3-oxoacyl-[acyl-carrier-protein] synthase II: fabF.
(22) 3-Oxotetradecanoyl-[acp] <=> (3R)-3-Hydroxytetradecanoyl-[acyl-carrier protein]. (3R)-3-Hydroxytetradecanoyl-[acyl-carrier protein] + NADP+ <=> 3-Oxotetradecanoyl-[acp] + NADPH + H+ (R04566, EC 1.1.1.100). Catalysed by 3-oxoacyl-[acyl-carrier protein] reductase: LLE53_014085, LLE53_015955.
(23) (3R)-3-Hydroxytetradecanoyl-[acyl-carrier protein] <=> trans-Tetradec-2-enoyl-[acp]. (3R)-3-Hydroxytetradecanoyl-[acyl-carrier protein] <=> trans-Tetradec-2-enoyl-[acp] + H2O (R04568, EC 4.2.1.59). Catalysed by 3-hydroxyacyl-[acyl-carrier protein] dehydratase / trans-2-decenoyl-[acyl-carrier protein] isomerase: fabA.
(24) trans-Tetradec-2-enoyl-[acp] <=> Tetradecanoyl-[acp]. Tetradecanoyl-[acp] + NAD+ <=> trans-Tetradec-2-enoyl-[acp] + NADH + H+ (R04966, EC 1.3.1.9). Catalysed by enoyl-[acyl-carrier protein] reductase I: fabI. Alternatively: Tetradecanoyl-[acp] + NADP+ <=> trans-Tetradec-2-enoyl-[acp] + NADPH + H+ (R04967, EC 1.3.1.10). Catalysed by enoyl-[acyl-carrier protein] reductase I: fabI.
(25) Tetradecanoyl-[acp] + Malonyl-[acyl-carrier protein] <=> 3-Oxohexadecanoyl-[acp]. Tetradecanoyl-[acp] + Malonyl-[acyl-carrier protein] <=> 3-Oxohexadecanoyl-[acp] + CO2 + Acyl-carrier protein (R04968, EC 2.3.1.179, 2.3.1.41). Catalysed by 3-oxoacyl-[acyl-carrier-protein] synthase I: fabB; 3-oxoacyl-[acyl-carrier-protein] synthase II: fabF.
(26) 3-Oxohexadecanoyl-[acp] <=> (3R)-3-Hydroxypalmitoyl-[acyl-carrier protein]. (3R)-3-Hydroxypalmitoyl-[acyl-carrier protein] + NADP+ <=> 3-Oxohexadecanoyl-[acp] + NADPH + H+ (R04543, EC 1.1.1.100). Catalysed by 3-oxoacyl-[acyl-carrier protein] reductase: LLE53_014085, LLE53_015955.
(27) (3R)-3-Hydroxypalmitoyl-[acyl-carrier protein] <=> trans-Hexadec-2-enoyl-[acp]. (3R)-3-Hydroxypalmitoyl-[acyl-carrier protein] <=> trans-Hexadec-2-enoyl-[acp] + H2O (R04544, EC 4.2.1.59). Catalysed by 3-hydroxyacyl-[acyl-carrier protein] dehydratase / trans-2-decenoyl-[acyl-carrier protein] isomerase: fabA.
(28) trans-Hexadec-2-enoyl-[acp] <=> Hexadecanoyl-[acp]. Hexadecanoyl-[acp] + NAD+ <=> trans-Hexadec-2-enoyl-[acp] + NADH + H+ (R04969, EC 1.3.1.9). Catalysed by enoyl-[acyl-carrier protein] reductase I: fabI. Alternatively: Hexadecanoyl-[acp] + NADP+ <=> trans-Hexadec-2-enoyl-[acp] + NADPH + H+ (R04970, EC 1.3.1.10). Catalysed by enoyl-[acyl-carrier protein] reductase I: fabI.

Valine/isoleucine biosynthesis, pyruvate => valine / 2-oxobutanoate => isoleucine (module M00019, complete in this genome):
(1) Pyruvate <=> (S)-2-Acetolactate. (S)-2-Acetolactate + CO2 <=> 2 Pyruvate (R00226, EC 2.2.1.6). Catalysed by acetolactate synthase I/III small subunit: ilvN (LLE53_002455).
(2) (S)-2-Acetolactate <=> 3-Hydroxy-3-methyl-2-oxobutanoic acid (R05071, EC 1.1.1.86). Catalysed by ketol-acid reductoisomerase: ilvC (LLE53_002535).
(3) 3-Hydroxy-3-methyl-2-oxobutanoic acid => (R)-2,3-Dihydroxy-3-methylbutanoate. (R)-2,3-Dihydroxy-3-methylbutanoate + NADP+ <=> 3-Hydroxy-3-methyl-2-oxobutanoic acid + NADPH + H+ (R04440, EC 1.1.1.86). Catalysed by ketol-acid reductoisomerase: ilvC.
Alternative to steps 2-3: (S)-2-Acetolactate => (R)-2,3-Dihydroxy-3-methylbutanoate. (R)-2,3-Dihydroxy-3-methylbutanoate + NADP+ <=> (S)-2-Acetolactate + NADPH + H+ (R04439, EC 1.1.1.86). Catalysed by ketol-acid reductoisomerase: ilvC.
(4) (R)-2,3-Dihydroxy-3-methylbutanoate <=> 3-Methyl-2-oxobutanoic acid. (R)-2,3-Dihydroxy-3-methylbutanoate <=> 3-Methyl-2-oxobutanoic acid + H2O (R04441, EC 4.2.1.9). Catalysed by dihydroxy-acid dehydratase: ilvD (LLE53_012350), ilvD (LLE53_014400).
(5) 3-Methyl-2-oxobutanoic acid <=> L-Valine. L-Valine + 2-Oxoglutarate <=> 3-Methyl-2-oxobutanoic acid + L-Glutamate (R01214, EC 2.6.1.42). Catalysed by branched-chain amino acid aminotransferase: LLE53_001335.
(6) New starting compound: 2-Oxobutanoate <=> (S)-2-Aceto-2-hydroxybutanoate. Pyruvate + 2-Oxobutanoate <=> (S)-2-Aceto-2-hydroxybutanoate + CO2 (R08648, EC 2.2.1.6). Catalysed by acetolactate synthase I/III small subunit: ilvN.
(7) (S)-2-Aceto-2-hydroxybutanoate <=> (R)-3-Hydroxy-3-methyl-2-oxopentanoate (R05069, EC 1.1.1.86). Catalysed by ketol-acid reductoisomerase: ilvC.
(8) (R)-3-Hydroxy-3-methyl-2-oxopentanoate => (R)-2,3-Dihydroxy-3-methylpentanoate. (R)-2,3-Dihydroxy-3-methylpentanoate + NADP+ <=> (R)-3-Hydroxy-3-methyl-2-oxopentanoate + NADPH + H+ (R05068, EC 1.1.1.86). Catalysed by ketol-acid reductoisomerase: ilvC.
(9) (R)-2,3-Dihydroxy-3-methylpentanoate <=> (S)-3-Methyl-2-oxopentanoic acid. (R)-2,3-Dihydroxy-3-methylpentanoate <=> (S)-3-Methyl-2-oxopentanoic acid + H2O (R05070, EC 4.2.1.9). Catalysed by dihydroxy-acid dehydratase: ilvD.
(10) (S)-3-Methyl-2-oxopentanoic acid <=> L-Isoleucine. L-Isoleucine + 2-Oxoglutarate <=> (S)-3-Methyl-2-oxopentanoic acid + L-Glutamate (R02199, EC 2.6.1.42). Catalysed by branched-chain amino acid aminotransferase: LLE53_001335.

De novo purine biosynthesis, PRPP + glutamine => IMP (module M00048, complete in this genome):
(1) 5-Phospho-alpha-D-ribose 1-diphosphate + L-Glutamine <=> 5-Phosphoribosylamine. 5-Phosphoribosylamine + Diphosphate + L-Glutamate <=> L-Glutamine + 5-Phospho-alpha-D-ribose 1-diphosphate + H2O (R01072, EC 2.4.2.14). Catalysed by amidophosphoribosyltransferase: purF (LLE53_008635).
(2) 5-Phosphoribosylamine <=> 5'-Phosphoribosylglycinamide. ATP + 5-Phosphoribosylamine + Glycine <=> ADP + Orthophosphate + 5'-Phosphoribosylglycinamide (R04144, EC 6.3.4.13). Catalysed by phosphoribosylamine---glycine ligase: purD (LLE53_010605).
(3) 5'-Phosphoribosylglycinamide <=> 5'-Phosphoribosyl-N-formylglycinamide. 10-Formyltetrahydrofolate + 5'-Phosphoribosylglycinamide <=> Tetrahydrofolate + 5'-Phosphoribosyl-N-formylglycinamide (R04325, EC 2.1.2.2). Catalysed by phosphoribosylglycinamide formyltransferase 1: purN (LLE53_008385).
(4) 5'-Phosphoribosyl-N-formylglycinamide <=> 2-(Formamido)-N1-(5'-phosphoribosyl)acetamidine. ATP + 5'-Phosphoribosyl-N-formylglycinamide + L-Glutamine + H2O <=> ADP + Orthophosphate + 2-(Formamido)-N1-(5'-phosphoribosyl)acetamidine + L-Glutamate (R04463, EC 6.3.5.3). Catalysed by phosphoribosylformylglycinamidine synthase subunit PurS: purS (LLE53_003695); phosphoribosylformylglycinamidine synthase subunit PurQ / glutaminase: purQ (LLE53_003690); phosphoribosylformylglycinamidine synthase subunit PurL: purL (LLE53_003660).
(5) 2-(Formamido)-N1-(5'-phosphoribosyl)acetamidine <=> Aminoimidazole ribotide. ATP + 2-(Formamido)-N1-(5'-phosphoribosyl)acetamidine <=> ADP + Orthophosphate + Aminoimidazole ribotide (R04208, EC 6.3.3.1). Catalysed by phosphoribosylformylglycinamidine cyclo-ligase: purM (LLE53_008380).
(6) Aminoimidazole ribotide <=> 5-Carboxyamino-1-(5-phospho-D-ribosyl)imidazole. Reaction R07404.
(7) 5-Carboxyamino-1-(5-phospho-D-ribosyl)imidazole <=> 1-(5-Phospho-D-ribosyl)-5-amino-4-imidazolecarboxylate. Reaction R07405.
(8) 1-(5-Phospho-D-ribosyl)-5-amino-4-imidazolecarboxylate <=> 1-(5'-Phosphoribosyl)-5-amino-4-(N-succinocarboxamide)-imidazole. ATP + 1-(5-Phospho-D-ribosyl)-5-amino-4-imidazolecarboxylate + L-Aspartate <=> ADP + Orthophosphate + 1-(5'-Phosphoribosyl)-5-amino-4-(N-succinocarboxamide)-imidazole (R04591, EC 6.3.2.6). Catalysed by phosphoribosylaminoimidazole-succinocarboxamide synthase: LLE53_003700.
(9) 1-(5'-Phosphoribosyl)-5-amino-4-(N-succinocarboxamide)-imidazole <=> 1-(5'-Phosphoribosyl)-5-amino-4-imidazolecarboxamide. 1-(5'-Phosphoribosyl)-5-amino-4-(N-succinocarboxamide)-imidazole <=> Fumarate + 1-(5'-Phosphoribosyl)-5-amino-4-imidazolecarboxamide (R04559, EC 4.3.2.2). Catalysed by adenylosuccinate lyase: purB (LLE53_003725).
(10) 1-(5'-Phosphoribosyl)-5-amino-4-imidazolecarboxamide <=> 1-(5'-Phosphoribosyl)-5-formamido-4-imidazolecarboxamide. 10-Formyltetrahydrofolate + 1-(5'-Phosphoribosyl)-5-amino-4-imidazolecarboxamide <=> Tetrahydrofolate + 1-(5'-Phosphoribosyl)-5-formamido-4-imidazolecarboxamide (R04560, EC 2.1.2.3). Catalysed by phosphoribosylaminoimidazolecarboxamide formyltransferase / IMP cyclohydrolase: purH (LLE53_016040).
(11) 1-(5'-Phosphoribosyl)-5-formamido-4-imidazolecarboxamide <=> IMP. IMP + H2O <=> 1-(5'-Phosphoribosyl)-5-formamido-4-imidazolecarboxamide (R01127, EC 3.5.4.10). Catalysed by phosphoribosylaminoimidazolecarboxamide formyltransferase / IMP cyclohydrolase: purH.

Glycolysis (Embden-Meyerhof pathway), glucose => pyruvate (module M00001, complete in this genome):
(1) alpha-D-Glucose <=> alpha-D-Glucose 6-phosphate. ATP + alpha-D-Glucose <=> ADP + alpha-D-Glucose 6-phosphate (R01786, EC 2.7.1.2). Catalysed by glucokinase: LLE53_014800.
(2) alpha-D-Glucose 6-phosphate <=> D-Fructose 6-phosphate (R13199, EC 5.3.1.9). Catalysed by glucose-6-phosphate isomerase: pgi (LLE53_014430).
(3) D-Fructose 6-phosphate <=> D-Fructose 1,6-bisphosphate. Reaction R00756 or R05805.
(4) D-Fructose 1,6-bisphosphate <=> Glycerone phosphate + D-Glyceraldehyde 3-phosphate (R01068, EC 4.1.2.13). Catalysed by fructose-bisphosphate aldolase, class I: LLE53_016805; fructose-bisphosphate aldolase, class II: fba (LLE53_018615).
(5) Glycerone phosphate <=> D-Glyceraldehyde 3-phosphate. D-Glyceraldehyde 3-phosphate <=> Glycerone phosphate (R01015, EC 5.3.1.1). Catalysed by triosephosphate isomerase (TIM): tpiA (LLE53_006600).
(6) D-Glyceraldehyde 3-phosphate <=> 3-Phospho-D-glyceroyl phosphate. D-Glyceraldehyde 3-phosphate + Orthophosphate + NAD+ <=> 3-Phospho-D-glyceroyl phosphate + NADH + H+ (R01061, EC 1.2.1.12). Catalysed by glyceraldehyde 3-phosphate dehydrogenase (phosphorylating): gap (LLE53_016795).
(7) 3-Phospho-D-glyceroyl phosphate <=> 3-Phospho-D-glycerate. Reaction R01512.
(8) 3-Phospho-D-glycerate <=> 2-Phospho-D-glycerate. Reaction R01518.
(9) 2-Phospho-D-glycerate <=> Phosphoenolpyruvate. 2-Phospho-D-glycerate <=> Phosphoenolpyruvate + H2O (R00658, EC 4.2.1.11). Catalysed by enolase 1/2/3: eno (LLE53_006565).
(10) Phosphoenolpyruvate <=> Pyruvate. ATP + Pyruvate <=> ADP + Phosphoenolpyruvate (R00200, EC 2.7.1.40). Catalysed by pyruvate kinase: pyk (LLE53_016910).

Lysine biosynthesis, succinyl-DAP pathway, aspartate => lysine (module M00016, complete in this genome):
(1) L-Aspartate <=> 4-Phospho-L-aspartate. Reaction R00480.
(2) 4-Phospho-L-aspartate <=> L-Aspartate 4-semialdehyde. L-Aspartate 4-semialdehyde + Orthophosphate + NADP+ <=> 4-Phospho-L-aspartate + NADPH + H+ (R02291, EC 1.2.1.11). Catalysed by aspartate-semialdehyde dehydrogenase: LLE53_015390.
(3) L-Aspartate 4-semialdehyde <=> (2S,4S)-4-Hydroxy-2,3,4,5-tetrahydrodipicolinate. Reaction R10147.
(4) (2S,4S)-4-Hydroxy-2,3,4,5-tetrahydrodipicolinate <=> 2,3,4,5-Tetrahydrodipicolinate. 2,3,4,5-Tetrahydrodipicolinate + NAD+ + H2O <=> (2S,4S)-4-Hydroxy-2,3,4,5-tetrahydrodipicolinate + NADH + H+ (R04198, EC 1.17.1.8). Catalysed by 4-hydroxy-tetrahydrodipicolinate reductase: dapB (LLE53_014810). Alternatively: 2,3,4,5-Tetrahydrodipicolinate + NADP+ + H2O <=> (2S,4S)-4-Hydroxy-2,3,4,5-tetrahydrodipicolinate + NADPH + H+ (R04199, EC 1.17.1.8). Catalysed by 4-hydroxy-tetrahydrodipicolinate reductase: dapB.
(5) 2,3,4,5-Tetrahydrodipicolinate <=> N-Succinyl-2-L-amino-6-oxoheptanedioate. Succinyl-CoA + 2,3,4,5-Tetrahydrodipicolinate + H2O <=> CoA + N-Succinyl-2-L-amino-6-oxoheptanedioate (R04365, EC 2.3.1.117). Catalysed by 2,3,4,5-tetrahydropyridine-2,6-dicarboxylate N-succinyltransferase: dapD (LLE53_012875).
(6) N-Succinyl-2-L-amino-6-oxoheptanedioate <=> N-Succinyl-LL-2,6-diaminoheptanedioate. Reaction R04475.
(7) N-Succinyl-LL-2,6-diaminoheptanedioate <=> LL-2,6-Diaminoheptanedioate. N-Succinyl-LL-2,6-diaminoheptanedioate + H2O <=> Succinate + LL-2,6-Diaminoheptanedioate (R02734, EC 3.5.1.18). Catalysed by succinyl-diaminopimelate desuccinylase: dapE (LLE53_012860).
(8) LL-2,6-Diaminoheptanedioate <=> meso-2,6-Diaminoheptanedioate (R02735, EC 5.1.1.7). Catalysed by diaminopimelate epimerase: dapF (LLE53_015585).
(9) meso-2,6-Diaminoheptanedioate <=> L-Lysine. meso-2,6-Diaminoheptanedioate <=> L-Lysine + CO2 (R00451, EC 4.1.1.20). Catalysed by diaminopimelate decarboxylase: lysA (LLE53_017800).

PreQ1 biosynthesis, GTP => 7-Aminomethyl-7-deazaguanine (module M00988, complete in this genome):
(1) GTP <=> Formamidopyrimidine nucleoside triphosphate. GTP + H2O <=> Formamidopyrimidine nucleoside triphosphate (R00428, EC 3.5.4.16). Catalysed by GTP cyclohydrolase IA: folE (LLE53_007200).
(2) Formamidopyrimidine nucleoside triphosphate <=> 2,5-Diaminopyrimidine nucleoside triphosphate. Formamidopyrimidine nucleoside triphosphate + H2O <=> 2,5-Diaminopyrimidine nucleoside triphosphate + Formate (R05046, EC 3.5.4.16). Catalysed by GTP cyclohydrolase IA: folE.
(3) 2,5-Diaminopyrimidine nucleoside triphosphate <=> 2,5-Diamino-6-(5'-triphosphoryl-3',4'-trihydroxy-2'-oxopentyl)-amino-4-oxopyrimidine (R05048, EC 3.5.4.16). Catalysed by GTP cyclohydrolase IA: folE.
(4) 2,5-Diamino-6-(5'-triphosphoryl-3',4'-trihydroxy-2'-oxopentyl)-amino-4-oxopyrimidine <=> 7,8-Dihydroneopterin 3'-triphosphate. 7,8-Dihydroneopterin 3'-triphosphate + H2O <=> 2,5-Diamino-6-(5'-triphosphoryl-3',4'-trihydroxy-2'-oxopentyl)-amino-4-oxopyrimidine (R04639, EC 3.5.4.16). Catalysed by GTP cyclohydrolase IA: folE.
(5) 7,8-Dihydroneopterin 3'-triphosphate <=> 6-Carboxy-5,6,7,8-tetrahydropterin. Reaction R09959.
(6) 6-Carboxy-5,6,7,8-tetrahydropterin <=> 7-Carboxy-7-carbaguanine. 6-Carboxy-5,6,7,8-tetrahydropterin <=> 7-Carboxy-7-carbaguanine + Ammonia (R10002, EC 4.3.99.3). Catalysed by 7-carboxy-7-deazaguanine synthase: queE (LLE53_015725).
(7) 7-Carboxy-7-carbaguanine <=> 7-Cyano-7-carbaguanine. 2 ATP + Ammonia + 7-Carboxy-7-carbaguanine <=> 2 AMP + 2 Diphosphate + 7-Cyano-7-carbaguanine (R09978, EC 6.3.4.20). Catalysed by 7-cyano-7-deazaguanine synthase: queC (LLE53_015730).
(8) 7-Cyano-7-carbaguanine <=> 7-Aminomethyl-7-carbaguanine. 7-Aminomethyl-7-carbaguanine + 2 NADP+ <=> 7-Cyano-7-carbaguanine + 2 NADPH + 2 H+ (R07605, EC 1.7.1.13). Catalysed by 7-cyano-7-deazaguanine reductase: queF (LLE53_015715).

Histidine biosynthesis, PRPP => histidine (module M00026, complete in this genome):
(1) 5-Phospho-alpha-D-ribose 1-diphosphate <=> 1-(5-Phospho-D-ribosyl)-ATP. 1-(5-Phospho-D-ribosyl)-ATP + Diphosphate <=> ATP + 5-Phospho-alpha-D-ribose 1-diphosphate (R01071, EC 2.4.2.17). Catalysed by ATP phosphoribosyltransferase: hisG (LLE53_011340).
(2) 1-(5-Phospho-D-ribosyl)-ATP <=> Phosphoribosyl-AMP. Reaction R04035.
(3) Phosphoribosyl-AMP <=> 5-(5-Phospho-D-ribosylaminoformimino)-1-(5-phosphoribosyl)-imidazole-4-carboxamide. Phosphoribosyl-AMP + H2O <=> 5-(5-Phospho-D-ribosylaminoformimino)-1-(5-phosphoribosyl)-imidazole-4-carboxamide (R04037, EC 3.5.4.19). Catalysed by phosphoribosyl-AMP cyclohydrolase: hisI (LLE53_007205).
(4) 5-(5-Phospho-D-ribosylaminoformimino)-1-(5-phosphoribosyl)-imidazole-4-carboxamide <=> N-(5'-Phospho-D-1'-ribulosylformimino)-5-amino-1-(5''-phospho-D-ribosyl)-4-imidazolecarboxamide. Reaction R04640.
(5) N-(5'-Phospho-D-1'-ribulosylformimino)-5-amino-1-(5''-phospho-D-ribosyl)-4-imidazolecarboxamide <=> D-erythro-1-(Imidazol-4-yl)glycerol 3-phosphate. N-(5'-Phospho-D-1'-ribulosylformimino)-5-amino-1-(5''-phospho-D-ribosyl)-4-imidazolecarboxamide + L-Glutamine <=> D-erythro-1-(Imidazol-4-yl)glycerol 3-phosphate + 1-(5'-Phosphoribosyl)-5-amino-4-imidazolecarboxamide + L-Glutamate (R04558, EC 4.3.2.10). Catalysed by imidazole glycerol-phosphate synthase subunit HisF: hisF (LLE53_015185); imidazole glycerol-phosphate synthase subunit HisH: hisH (LLE53_015195).
(6) D-erythro-1-(Imidazol-4-yl)glycerol 3-phosphate <=> 3-(Imidazol-4-yl)-2-oxopropyl phosphate. Reaction R03457.
(7) 3-(Imidazol-4-yl)-2-oxopropyl phosphate <=> L-Histidinol phosphate. Reaction R03243.
(8) L-Histidinol phosphate <=> L-Histidinol. L-Histidinol phosphate + H2O <=> L-Histidinol + Orthophosphate (R03013, EC 3.1.3.15). Catalysed by histidinol-phosphatase: hisN (LLE53_000205).
(9) L-Histidinol <=> L-Histidinal. L-Histidinol + NAD+ <=> L-Histidinal + NADH + H+ (R03012, EC 1.1.1.23). Catalysed by histidinol dehydrogenase: hisD (LLE53_011815).
(10) L-Histidinal <=> L-Histidine. L-Histidinal + H2O + NAD+ <=> L-Histidine + NADH + H+ (R01163, EC 1.1.1.23). Catalysed by histidinol dehydrogenase: hisD.

Citrate cycle, second carbon oxidation, 2-oxoglutarate => oxaloacetate (module M00011, complete in this genome):
(1) 2-Oxoglutarate + Enzyme N6-(lipoyl)lysine => [Dihydrolipoyllysine-residue succinyltransferase] S-succinyldihydrolipoyllysine. Reaction R00621 then R03316 or R01700.
(2) [Dihydrolipoyllysine-residue succinyltransferase] S-succinyldihydrolipoyllysine => Succinyl-CoA + Enzyme N6-(dihydrolipoyl)lysine. Succinyl-CoA + Enzyme N6-(dihydrolipoyl)lysine <=> CoA + [Dihydrolipoyllysine-residue succinyltransferase] S-succinyldihydrolipoyllysine (R02570, EC 2.3.1.61). Catalysed by 2-oxoglutarate dehydrogenase E2 component (dihydrolipoamide succinyltransferase): odhB (LLE53_015630).
(3) Enzyme N6-(dihydrolipoyl)lysine <=> Enzyme N6-(lipoyl)lysine. Enzyme N6-(dihydrolipoyl)lysine + NAD+ <=> Enzyme N6-(lipoyl)lysine + NADH + H+ (R07618, EC 1.8.1.4). Catalysed by dihydrolipoyl dehydrogenase: lpdA (LLE53_006530), lpdA (LLE53_007125), lpdA (LLE53_015650).
(4) Succinyl-CoA <=> Succinate. ATP + Succinate + CoA <=> ADP + Orthophosphate + Succinyl-CoA (R00405, EC 6.2.1.5). Catalysed by succinyl-CoA synthetase alpha subunit: sucD (LLE53_015620), sucD (LLE53_019760), sucD (LLE53_019800); succinyl-CoA synthetase beta subunit: sucC (LLE53_015615), sucC (LLE53_019765), sucC (LLE53_019795).
(5) Succinate <=> Fumarate. Quinone + Succinate <=> Hydroquinone + Fumarate (R02164, EC 1.3.5.1). Catalysed by succinate dehydrogenase flavoprotein subunit: sdhA (LLE53_015755); succinate dehydrogenase iron-sulfur subunit: LLE53_015760; succinate dehydrogenase membrane anchor subunit: sdhD (LLE53_015750).
(6) Fumarate <=> (S)-Malate. (S)-Malate <=> Fumarate + H2O (R01082, EC 4.2.1.2). Catalysed by fumarate hydratase, class II: fumC (LLE53_011320).
(7) (S)-Malate <=> Oxaloacetate. (S)-Malate + NAD+ <=> Oxaloacetate + NADH + H+ (R00342, EC 1.1.1.37). Catalysed by malate dehydrogenase: mdh (LLE53_015610).

Pentose phosphate pathway, oxidative phase, glucose-6P => ribulose-5P (module M00006, complete in this genome):
(1) beta-D-Glucose 6-phosphate <=> D-Glucono-1,5-lactone 6-phosphate. beta-D-Glucose 6-phosphate + NADP+ <=> D-Glucono-1,5-lactone 6-phosphate + NADPH + H+ (R02736, EC 1.1.1.363, 1.1.1.49). Catalysed by glucose-6-phosphate 1-dehydrogenase: zwf (LLE53_011630), zwf (LLE53_023260). Alternatively: beta-D-Glucose 6-phosphate + NAD+ <=> D-Glucono-1,5-lactone 6-phosphate + NADH + H+ (R10907, EC 1.1.1.363). Catalysed by glucose-6-phosphate 1-dehydrogenase: zwf.
(2) D-Glucono-1,5-lactone 6-phosphate <=> 6-Phospho-D-gluconate. D-Glucono-1,5-lactone 6-phosphate + H2O <=> 6-Phospho-D-gluconate (R02035, EC 3.1.1.31). Catalysed by 6-phosphogluconolactonase: pgl (LLE53_011635).
(3) 6-Phospho-D-gluconate <=> D-Ribulose 5-phosphate. 6-Phospho-D-gluconate + NADP+ <=> D-Ribulose 5-phosphate + CO2 + NADPH + H+ (R01528, EC 1.1.1.44). Catalysed by 6-phosphogluconate dehydrogenase: gndA (LLE53_000410), gnd (LLE53_010240). Alternatively: 6-Phospho-D-gluconate + NAD+ <=> D-Ribulose 5-phosphate + CO2 + NADH + H+ (R10221, EC 1.1.1.343). Catalysed by 6-phosphogluconate dehydrogenase: gndA, gnd.

UDP-MurNAc biosynthesis, Fru-6P => UDP-MurNAc (module M00995, complete in this genome):
(1) D-Fructose 6-phosphate <=> D-Glucosamine 6-phosphate. Reaction R00768.
(2) D-Glucosamine 6-phosphate <=> alpha-D-Glucosamine 1-phosphate. Reaction R02060.
(3) alpha-D-Glucosamine 1-phosphate <=> N-Acetyl-alpha-D-glucosamine 1-phosphate. Acetyl-CoA + alpha-D-Glucosamine 1-phosphate <=> CoA + N-Acetyl-alpha-D-glucosamine 1-phosphate (R05332, EC 2.3.1.157). Catalysed by bifunctional UDP-N-acetylglucosamine pyrophosphorylase / glucosamine-1-phosphate N-acetyltransferase: glmU (LLE53_005915).
(4) N-Acetyl-alpha-D-glucosamine 1-phosphate <=> UDP-N-acetyl-alpha-D-glucosamine. UTP + N-Acetyl-alpha-D-glucosamine 1-phosphate <=> Diphosphate + UDP-N-acetyl-alpha-D-glucosamine (R00416, EC 2.7.7.23). Catalysed by bifunctional UDP-N-acetylglucosamine pyrophosphorylase / glucosamine-1-phosphate N-acetyltransferase: glmU.
(5) UDP-N-acetyl-alpha-D-glucosamine <=> UDP-N-acetyl-3-(1-carboxyvinyl)-D-glucosamine. Phosphoenolpyruvate + UDP-N-acetyl-alpha-D-glucosamine <=> UDP-N-acetyl-3-(1-carboxyvinyl)-D-glucosamine + Orthophosphate (R00660, EC 2.5.1.7). Catalysed by UDP-N-acetylglucosamine 1-carboxyvinyltransferase: murA (LLE53_011825).
